Path2Models BMID000000140264: beta-Alanine metabolism
Organism: Escherichia coli O1:K1 / APEC
8 reactions and 10 genes.
The model assigns no subsystems; reactions are grouped by the KEGG pathway of their KEGG reaction, so a group may be only a fragment of its pathway. Arrows are two-way because the pipeline did not curate directions.

1. 5,6-Dihydrouracil amidohydrolase (MNXR1580_i), EC 3.5.2.2
   H2O + 5,6-dihydrouracil <-> H(+) + N-carbamoyl-beta-alaninate  (intracellular)
   Genes: APECO1_3653

2. 4-aminobutanal:NAD+ 1-oxidoreductase (MNXR337_i), EC 1.2.1.-, 1.2.1.19, 1.2.1.3
   H2O + 4-ammoniobutanal + NAD(+) <-> 2 H(+) + NADH(2-) + 4-aminobutanoate  (intracellular)
   Genes: APECO1_586

3. S-adenosylmethioninamine:spermidine 3-aminopropyltransferase (MNXR4895_i), EC 2.5.1.16, 2.5.1.22
   H(+) + 5'-S-methyl-5'-thioadenosine + spermine(4+) <-> spermidine(3+) + S-adenosylmethioninaminium  (intracellular)
   Genes: APECO1_1864

4. 3-Hydroxypropionyl-CoA hydro-lyase (MNXR4458_i), EC 4.2.1.116, 4.2.1.17
   H2O + acryloyl-CoA(4-) <-> 3-hydroxypropanoyl-CoA(4-)  (intracellular)
   Genes: APECO1_2611 or APECO1_4225

5. beta-alanine:2-oxoglutarate aminotransferase (MNXR32735_i), EC 2.6.1.19, 2.6.1.55
   3-oxopropanoate + L-glutamate <-> beta-alanine zwitterion + 2-oxoglutarate  (intracellular)
   Genes: APECO1_3858

6. (R)-Pantoate:beta-alanine ligase (AMP-forming) (MNXR4088_i), EC 6.3.2.1
   H(+) + diphosphate(3-) + AMP + (R)-pantothenate <-> beta-alanine zwitterion + ATP + (R)-pantoate  (intracellular)
   Genes: APECO1_1852

7. L-aspartate 1-carboxy-lyase (beta-alanine-forming) (MNXR855_i), EC 4.1.1.11, 4.1.1.15
   H(+) + L-aspartate(1-) <-> CO(2) + beta-alanine zwitterion  (intracellular)
   Genes: APECO1_2931 or APECO1_621 or APECO1_1854

8. L-Alanine:3-oxopropanoate aminotransferase (MNXR738_i), EC 2.6.1.18
   3-oxopropanoate + L-alanine zwitterion <-> beta-alanine zwitterion + pyruvate  (intracellular)
   Genes: APECO1_3858